iGEL601 (margu2/iGEL604-GEM): Vitamin B6 metabolism
Organism: an organism or community that the file does not name
5 reactions and 7 genes.
The model file names no subsystems; reactions are grouped by the subsystem or pathway that their identifiers have in BiGG, VMH, KEGG or MetaCyc, so a group may be only a fragment of its pathway.

1. Pyridoxine:NADP+ 4-oxidoreductase
   NADP+ + Pyridoxine <-> NADPH + H+ + Pyridoxal
   Genes: IB49_01780

2. D-erythrose 4-phosphate:NAD+ oxidoreductase
   H2O + NAD+ + D-Erythrose 4-phosphate -> NADH + 2 H+ + 4-Phospho-D-erythronate
   Genes: IB49_05520

3. O-Phospho-4-hydroxy-L-threonine:2-oxoglutarate aminotransferase
   2-Oxoglutarate + O-Phospho-4-hydroxy-L-threonine <-> L-Glutamate + 2-Oxo-3-hydroxy-4-phosphobutanoate
   Genes: IB49_13520

4. O-Phospho-4-hydroxy-L-threonine phospho-lyase (adding water)
   H2O + O-Phospho-4-hydroxy-L-threonine -> Orthophosphate + 4-Hydroxy-L-threonine
   Genes: IB49_06915 or IB49_00840

5. D-ribulose 5-phosphate,D-glyceraldehyde 3-phosphate pyridoxal 5'-phosphate-lyase
   L-Glutamine + D-Glyceraldehyde 3-phosphate + D-Ribulose 5-phosphate -> 3 H2O + Orthophosphate + Pyridoxal phosphate + L-Glutamate + H+
   Genes: IB49_10225 or IB49_10230

Genes: IB49_01780, IB49_05520, IB49_13520, IB49_06915, IB49_00840, IB49_10225, IB49_10230